Path2Models BMID000000140677: Styrene degradation
Organism: Nostoc azollae (strain 0708)
2 reactions and 1 gene.
The model assigns no subsystems; reactions are grouped by the KEGG pathway of their KEGG reaction, so a group may be only a fragment of its pathway. Arrows are two-way because the pipeline did not curate directions.

reaction | equation | compartment | EC | gene rule | PMID
2-phenylacetamide amidohydrolase | H(+) + H2O + 2-phenylacetamide <=> H(+) + NH4(+) + phenylacetate | intracellular | 3.5.1.4 | Aazo_0334 | -
R05551 | H2O + acrylamide <=> acrylate + NH4(+) | intracellular | 3.5.1.4, 3.5.1.49 | Aazo_0334 | -